One subsystem of pair6_20-280REF (csiro/PLUM), a genome-scale metabolic model of Pseudomonas aeruginosa PAO1: 6 reactions.
The model file names no subsystems; reactions are grouped by the subsystem or pathway that their identifiers have in BiGG, VMH, KEGG or MetaCyc, so a group may be only a fragment of its pathway.

reaction | equation | compartment | EC | gene rule | PMID
Triacylglycerol acylhydrolase (18:0/18:1(9Z)/16:0) | Triacylglycerol (18:0/18:1(9Z)/16:0) + H2O → 1,2-Diacyl-sn-glycerol (1-octadecanoyl,2-(9Z)-octadecenoyl, 18:0/18:1(9Z)) + H+ + Hexadecanoate (n-C16:0) | cytosol | - | - | -
Acyl-CoA: diacylglycerol acyltransferase (18:4(5Z,9Z,12Z,15Z)) | 1,2-Diacyl-sn-glycerol (1-octadecanoyl,2-(9Z)-octadecenoyl, 18:0/18:1(9Z)) + Coniferonyl-coa → Triacylglycerol (18:0/18:1(9Z)/18:4(5Z,9Z,12Z,15Z)) + Coenzyme A | cytosol | - | - | -
Phospholipid: diacylglycerol acyltransferase (18:1(11Z)) | 1,2-Diacyl-sn-glycerol (1-hexadecanoyl,2-(11Z)-octadecenoyl, 16:0/18:1(11Z)) + 1-(11Z)-octadecenoyl,2-(11Z)-octadecenoyl-sn-glycerol 3-phosphate → 1-octadec-11-enoyl-sn-glycerol 3-phosphate + Triacylglycerol (16:0/18:1(11Z)/18:1(11Z)) | cytosol | - | - | -
Phospholipid: diacylglycerol acyltransferase (18:1(9Z)) | 1-(11Z)-octadecenoyl,2-(9Z)-octadecenoyl-sn-glycerol 3-phosphate + 1,2-Diacyl-sn-glycerol (1-hexadecanoyl,2-(11Z)-octadecenoyl, 16:0/18:1(11Z)) → Triacylglycerol (16:0/18:1(11Z)/18:1(9Z)) + 1-octadec-11-enoyl-sn-glycerol 3-phosphate | cytosol | - | - | -
1-octadec-9-enoyl-sn-glycerol 3-phosphateO-acyltransferase ((9Z)-C18:1) (CoA substrate) | 1-octadec-9-enoyl-sn-glycerol 3-phosphate + (9Z)-octadecenoyl-coa → 1,2-di-(9Z)-octadecenoyl-sn-glycerol 3-phosphate + Coenzyme A | cytosol | - | - | -
1-octadec-9-enoyl-sn-glycerol 3-phosphateO-acyltransferase (n-C16:0) (CoA substrate) | 1-octadec-9-enoyl-sn-glycerol 3-phosphate + Palmitoyl-CoA (n-C16:0CoA) → 1-(9Z)-octadecenoyl,2-hexadecanoyl-sn-glycerol 3-phosphate + Coenzyme A | cytosol | - | - | -

Subsystem: Glycerolipid metabolism